# 2-Oxocarboxylic acid metabolism - Candidatus Planktophila lacus
KEGG pathway plan01210
Organism: Candidatus Planktophila lacus (Prokaryotes > Bacteria > Actinomycetota > Planktophila)
Derived from the reference map by orthology, which does not show that the pathway is active here.
Class: Pathway map

2-Oxocarboxylic acids, also called 2-oxo acids and alpha-keto acids, are the most elementary set of metabolites that includes pyruvate (2-oxopropanoate), 2-oxobutanoate, oxaloacetate (2-oxosuccinate) and 2-oxoglutarate. This diagram illustrates the architecture of chain extension and modification reaction modules for 2-oxocarboxylic acids. The chain extension module RM001 is a tricarboxylic pathway where acetyl-CoA derived carbon is used to extend the chain length by one. The chain modification modules RM002 (including RM032) and RM033, together with a reductive amination step (RC00006 or RC00036), generate basic and branched-chain amino acids, respectively. The modification module RM030 is used in the biosynthesis of glucosinolates, a class of plant secondary metabolites, for conversion to oxime followed by addition of thio-glucose moiety. Furthermore, the chain extension from 2-oxoadipate to 2-oxosuberate is followed by coenzyme B biosynthesis in methonogenic archaea.

Valine/isoleucine biosynthesis, pyruvate => valine / 2-oxobutanoate => isoleucine (module M00019, complete in this genome):
(1) Pyruvate => (S)-2-Acetolactate. (S)-2-Acetolactate + CO2 <=> 2 Pyruvate (R00226, EC 2.2.1.6). Catalysed by acetolactate synthase I/II/III large subunit: A1s21148_04805; acetolactate synthase I/III small subunit: A1s21148_04800.
(2) (S)-2-Acetolactate <=> 3-Hydroxy-3-methyl-2-oxobutanoic acid (R05071, EC 1.1.1.86). Catalysed by ketol-acid reductoisomerase: A1s21148_04795.
(3) 3-Hydroxy-3-methyl-2-oxobutanoic acid => (R)-2,3-Dihydroxy-3-methylbutanoate. (R)-2,3-Dihydroxy-3-methylbutanoate + NADP+ <=> 3-Hydroxy-3-methyl-2-oxobutanoic acid + NADPH + H+ (R04440, EC 1.1.1.86). Catalysed by ketol-acid reductoisomerase: A1s21148_04795.
* Alternative to steps 2-3: (S)-2-Acetolactate => (R)-2,3-Dihydroxy-3-methylbutanoate. (R)-2,3-Dihydroxy-3-methylbutanoate + NADP+ <=> (S)-2-Acetolactate + NADPH + H+ (R04439, EC 1.1.1.86). Catalysed by ketol-acid reductoisomerase: A1s21148_04795.
(4) (R)-2,3-Dihydroxy-3-methylbutanoate => 3-Methyl-2-oxobutanoic acid. (R)-2,3-Dihydroxy-3-methylbutanoate <=> 3-Methyl-2-oxobutanoic acid + H2O (R04441, EC 4.2.1.9). Catalysed by dihydroxy-acid dehydratase: A1s21148_04810, A1s21148_06265.
(5) 3-Methyl-2-oxobutanoic acid <=> L-Valine. L-Valine + 2-Oxoglutarate <=> 3-Methyl-2-oxobutanoic acid + L-Glutamate (R01214, EC 2.6.1.42). Catalysed by branched-chain amino acid aminotransferase: A1s21148_03950, A1s21148_04780.
(6) New starting compound: 2-Oxobutanoate => (S)-2-Aceto-2-hydroxybutanoate. Pyruvate + 2-Oxobutanoate <=> (S)-2-Aceto-2-hydroxybutanoate + CO2 (R08648, EC 2.2.1.6). Catalysed by acetolactate synthase I/II/III large subunit: A1s21148_04805; acetolactate synthase I/III small subunit: A1s21148_04800.
(7) (S)-2-Aceto-2-hydroxybutanoate <=> (R)-3-Hydroxy-3-methyl-2-oxopentanoate (R05069, EC 1.1.1.86). Catalysed by ketol-acid reductoisomerase: A1s21148_04795.
(8) (R)-3-Hydroxy-3-methyl-2-oxopentanoate => (R)-2,3-Dihydroxy-3-methylpentanoate. (R)-2,3-Dihydroxy-3-methylpentanoate + NADP+ <=> (R)-3-Hydroxy-3-methyl-2-oxopentanoate + NADPH + H+ (R05068, EC 1.1.1.86). Catalysed by ketol-acid reductoisomerase: A1s21148_04795.
(9) (R)-2,3-Dihydroxy-3-methylpentanoate => (S)-3-Methyl-2-oxopentanoic acid. (R)-2,3-Dihydroxy-3-methylpentanoate <=> (S)-3-Methyl-2-oxopentanoic acid + H2O (R05070, EC 4.2.1.9). Catalysed by dihydroxy-acid dehydratase: A1s21148_04810, A1s21148_06265.
(10) (S)-3-Methyl-2-oxopentanoic acid <=> L-Isoleucine. L-Isoleucine + 2-Oxoglutarate <=> (S)-3-Methyl-2-oxopentanoic acid + L-Glutamate (R02199, EC 2.6.1.42). Catalysed by branched-chain amino acid aminotransferase: A1s21148_03950, A1s21148_04780.

Citrate cycle, first carbon oxidation, oxaloacetate => 2-oxoglutarate (module M00010, complete in this genome):
(1) Oxaloacetate + Acetyl-CoA => Citrate. Citrate + CoA <=> Acetyl-CoA + H2O + Oxaloacetate (R00351, EC 2.3.3.1). Catalysed by citrate synthase: A1s21148_00660.
(2) Citrate => Isocitrate. Citrate <=> cis-Aconitate + H2O (R01325, EC 4.2.1.3). Catalysed by aconitate hydratase: A1s21148_04300. Then: Isocitrate <=> cis-Aconitate + H2O (R01900, EC 4.2.1.3). Catalysed by aconitate hydratase: A1s21148_04300. Alternatively: Citrate <=> Isocitrate (R01324, EC 4.2.1.3). Catalysed by aconitate hydratase: A1s21148_04300.
(3) Isocitrate => 2-Oxoglutarate. Isocitrate + NADP+ <=> Oxalosuccinate + NADPH + H+ (R01899, EC 1.1.1.42). Catalysed by isocitrate dehydrogenase: A1s21148_05705. Then: Oxalosuccinate <=> 2-Oxoglutarate + CO2 (R00268, EC 1.1.1.42). Catalysed by isocitrate dehydrogenase: A1s21148_05705. Alternatively: Isocitrate + NADP+ <=> 2-Oxoglutarate + CO2 + NADPH + H+ (R00267, EC 1.1.1.42). Catalysed by isocitrate dehydrogenase: A1s21148_05705.

Ornithine biosynthesis, glutamate => ornithine (module M00028, complete in this genome):
(1) L-Glutamate => N-Acetyl-L-glutamate. Acetyl-CoA + L-Glutamate <=> CoA + N-Acetyl-L-glutamate (R00259, EC 2.3.1.1). Catalysed by amino-acid N-acetyltransferase: A1s21148_06570; glutamate N-acetyltransferase / amino-acid N-acetyltransferase: A1s21148_03365; N-acetylglutamate synthase: A1s21148_05425.
(2) N-Acetyl-L-glutamate => N-Acetyl-L-glutamate 5-phosphate. ATP + N-Acetyl-L-glutamate <=> ADP + N-Acetyl-L-glutamate 5-phosphate (R02649, EC 2.7.2.8). Catalysed by acetylglutamate kinase: A1s21148_03370.
(3) N-Acetyl-L-glutamate 5-phosphate => N-Acetyl-L-glutamate 5-semialdehyde. N-Acetyl-L-glutamate 5-semialdehyde + Orthophosphate + NADP+ <=> N-Acetyl-L-glutamate 5-phosphate + NADPH + H+ (R03443, EC 1.2.1.38). Catalysed by N-acetyl-gamma-glutamyl-phosphate reductase: A1s21148_03360.
(4) N-Acetyl-L-glutamate 5-semialdehyde => N-Acetylornithine. N-Acetylornithine + 2-Oxoglutarate <=> N-Acetyl-L-glutamate 5-semialdehyde + L-Glutamate (R02283, EC 2.6.1.11). Catalysed by acetylornithine/N-succinyldiaminopimelate aminotransferase: A1s21148_03375.
(5) N-Acetylornithine => L-Ornithine. N-Acetylornithine + L-Glutamate <=> L-Ornithine + N-Acetyl-L-glutamate (R02282, EC 2.3.1.35). Catalysed by glutamate N-acetyltransferase / amino-acid N-acetyltransferase: A1s21148_03365.

Leucine biosynthesis, 2-oxoisovalerate => 2-oxoisocaproate (module M00432, complete in this genome):
(1) 3-Methyl-2-oxobutanoic acid + Acetyl-CoA => alpha-Isopropylmalate. alpha-Isopropylmalate + CoA <=> Acetyl-CoA + 3-Methyl-2-oxobutanoic acid + H2O (R01213, EC 2.3.3.13). Catalysed by 2-isopropylmalate synthase: A1s21148_01870, A1s21148_04775.
(2) alpha-Isopropylmalate => (2R,3S)-3-Isopropylmalate. alpha-Isopropylmalate <=> 2-Isopropylmaleate + H2O (R03968, EC 4.2.1.33). Catalysed by 3-isopropylmalate/(R)-2-methylmalate dehydratase large subunit: A1s21148_04510; 3-isopropylmalate/(R)-2-methylmalate dehydratase small subunit: A1s21148_04505. Then: (2R,3S)-3-Isopropylmalate <=> 2-Isopropylmaleate + H2O (R04001, EC 4.2.1.33). Catalysed by 3-isopropylmalate/(R)-2-methylmalate dehydratase large subunit: A1s21148_04510; 3-isopropylmalate/(R)-2-methylmalate dehydratase small subunit: A1s21148_04505.
(3) (2R,3S)-3-Isopropylmalate => 4-Methyl-2-oxopentanoate. (2R,3S)-3-Isopropylmalate + NAD+ <=> (2S)-2-Isopropyl-3-oxosuccinate + NADH + H+ (R04426, EC 1.1.1.85). Catalysed by 3-isopropylmalate dehydrogenase: A1s21148_04785. Then: 4-Methyl-2-oxopentanoate + CO2 <=> (2S)-2-Isopropyl-3-oxosuccinate (R01652). Non-enzymatic.

Isoleucine biosynthesis, pyruvate => 2-oxobutanoate (module M00535, partly present):
(1) Pyruvate => (R)-2-Methylmalate. Reaction R07399. No gene is listed for this step.
(2) (R)-2-Methylmalate => 2-Methylmaleate. (R)-2-Methylmalate <=> 2-Methylmaleate + H2O (R03896, EC 4.2.1.35). Catalysed by 3-isopropylmalate/(R)-2-methylmalate dehydratase large subunit: A1s21148_04510; 3-isopropylmalate/(R)-2-methylmalate dehydratase small subunit: A1s21148_04505.
(3) 2-Methylmaleate => D-erythro-3-Methylmalate. 2-Methylmaleate + H2O <=> D-erythro-3-Methylmalate (R03898, EC 4.2.1.35). Catalysed by 3-isopropylmalate/(R)-2-methylmalate dehydratase large subunit: A1s21148_04510; 3-isopropylmalate/(R)-2-methylmalate dehydratase small subunit: A1s21148_04505.
(4) D-erythro-3-Methylmalate => 2-Oxobutanoate. 2-Oxobutanoate + CO2 + NADH + H+ <=> D-erythro-3-Methylmalate + NAD+ (R00994, EC 1.1.1.85). Catalysed by 3-isopropylmalate dehydrogenase: A1s21148_04785.

Further reactions:
* L-Aspartate => 4-Phospho-L-aspartate. ATP + L-Aspartate <=> ADP + 4-Phospho-L-aspartate (R00480, EC 2.7.2.4). Catalysed by aspartate kinase: A1s21148_06910.
* 4-Phospho-L-aspartate => L-Aspartate 4-semialdehyde. L-Aspartate 4-semialdehyde + Orthophosphate + NADP+ <=> 4-Phospho-L-aspartate + NADPH + H+ (R02291, EC 1.2.1.11). Catalysed by aspartate-semialdehyde dehydrogenase: A1s21148_06905.
* Links 2-Oxoglutarate + L-Phenylalanine and L-Glutamate + Phenylpyruvate. L-Phenylalanine + 2-Oxoglutarate <=> Phenylpyruvate + L-Glutamate (R00694, EC 2.6.1.1). Catalysed by aspartate aminotransferase: A1s21148_06180.
* Links 2-Oxoglutarate + L-Tyrosine and L-Glutamate + 3-(4-Hydroxyphenyl)pyruvate. L-Tyrosine + 2-Oxoglutarate <=> 3-(4-Hydroxyphenyl)pyruvate + L-Glutamate (R00734, EC 2.6.1.1). Catalysed by aspartate aminotransferase: A1s21148_06180.
* 2-Oxoglutarate => Succinyl-CoA. 2-Oxoglutarate + CoA + NAD+ <=> Succinyl-CoA + CO2 + NADH + H+ (R08549, EC 1.2.1.105). Catalysed by dihydrolipoyl dehydrogenase: A1s21148_04120; multifunctional 2-oxoglutarate metabolism enzyme: kgd (A1s21148_01145).
* 2-Oxoadipate => Glutaryl-CoA. 2-Oxoadipate + CoA + NAD+ <=> Glutaryl-CoA + CO2 + NADH + H+ (R01933, EC 1.2.1.-). Catalysed by dihydrolipoyl dehydrogenase: A1s21148_04120.
* 2-Oxoadipate <=> L-2-Aminoadipate. L-2-Aminoadipate + 2-Oxoglutarate <=> 2-Oxoadipate + L-Glutamate (R01939, EC 2.6.1.39). Catalysed by 2-aminoadipate transaminase: A1s21148_07385.
* Pyruvate => Acetyl-CoA. Pyruvate + CoA + NAD+ <=> Acetyl-CoA + CO2 + NADH + H+ (R00209, EC 1.2.1.104). Catalysed by pyruvate dehydrogenase E1 component: A1s21148_01565; dihydrolipoyl dehydrogenase: A1s21148_04120; pyruvate dehydrogenase E2 component (dihydrolipoyllysine-residue acetyltransferase): A1s21148_04125.
* 3-Methyl-2-oxobutanoic acid => 2-Methylpropanoyl-CoA. 3-Methyl-2-oxobutanoic acid + CoA + NAD+ <=> 2-Methylpropanoyl-CoA + CO2 + NADH + H+ (R01210, EC 1.2.1.25). Catalysed by dihydrolipoyl dehydrogenase: A1s21148_04120.
* 2-Oxobutanoate <=> (S)-2-Aminobutanoate. (S)-2-Aminobutanoate + 2-Oxoglutarate <=> 2-Oxobutanoate + L-Glutamate (R10991, EC 2.6.1.42). Catalysed by branched-chain amino acid aminotransferase: A1s21148_03950, A1s21148_04780.
* (S)-3-Methyl-2-oxopentanoic acid => (S)-2-Methylbutanoyl-CoA. (S)-3-Methyl-2-oxopentanoic acid + CoA + NAD+ <=> (S)-2-Methylbutanoyl-CoA + CO2 + NADH + H+ (R03171, EC 1.2.1.25). Catalysed by dihydrolipoyl dehydrogenase: A1s21148_04120.
* Oxaloacetate <=> L-Aspartate. L-Aspartate + 2-Oxoglutarate <=> Oxaloacetate + L-Glutamate (R00355, EC 2.6.1.1). Catalysed by aspartate aminotransferase: A1s21148_06180.
* alpha-Isopropylmalate => (2R,3S)-3-Isopropylmalate. (2R,3S)-3-Isopropylmalate <=> alpha-Isopropylmalate (R10170, EC 4.2.1.33). Catalysed by 3-isopropylmalate/(R)-2-methylmalate dehydratase large subunit: A1s21148_04510; 3-isopropylmalate/(R)-2-methylmalate dehydratase small subunit: A1s21148_04505.
* (2R,3S)-3-Isopropylmalate => 4-Methyl-2-oxopentanoate. (2R,3S)-3-Isopropylmalate + NAD+ <=> 4-Methyl-2-oxopentanoate + CO2 + NADH + H+ (R10052, EC 1.1.1.85). Catalysed by 3-isopropylmalate dehydrogenase: A1s21148_04785.
* 4-Methyl-2-oxopentanoate <=> L-Leucine. L-Leucine + 2-Oxoglutarate <=> 4-Methyl-2-oxopentanoate + L-Glutamate (R01090, EC 2.6.1.42). Catalysed by branched-chain amino acid aminotransferase: A1s21148_03950, A1s21148_04780.
* 4-Methyl-2-oxopentanoate => 3-Methylbutanoyl-CoA. 4-Methyl-2-oxopentanoate + CoA + NAD+ <=> 3-Methylbutanoyl-CoA + CO2 + NADH + H+ (R01651, EC 1.2.1.25). Catalysed by dihydrolipoyl dehydrogenase: A1s21148_04120.
* L-Alanine <=> Pyruvate. L-Alanine + Glyoxylate <=> Pyruvate + Glycine (R00369, EC 2.6.1.-). Catalysed by 2-aminoadipate transaminase: A1s21148_07385.
* 2-(2'-Methylthio)ethylmalic acid <=> 3-(2'-Methylthio)ethylmalic acid (R08620, EC 4.2.1.170). Catalysed by 3-isopropylmalate/(R)-2-methylmalate dehydratase large subunit: A1s21148_04510.
* Links 2-Oxo-5-methylthiopentanoic acid and Homomethionine. 2-Oxo-5-methylthiopentanoic acid + L-Amino acid <=> Homomethionine + 2-Oxo acid (R08622, EC 2.6.1.-). Catalysed by branched-chain amino acid aminotransferase: A1s21148_03950, A1s21148_04780.
* 2-(3'-Methylthio)propylmalic acid <=> 3-(3'-Methylthio)propylmalic acid (R08624, EC 4.2.1.170). Catalysed by 3-isopropylmalate/(R)-2-methylmalate dehydratase large subunit: A1s21148_04510.
* Links 2-Oxo-6-methylthiohexanoic acid and Dihomomethionine. 2-Oxo-6-methylthiohexanoic acid + L-Amino acid <=> Dihomomethionine + 2-Oxo acid (R08626, EC 2.6.1.-). Catalysed by branched-chain amino acid aminotransferase: A1s21148_03950, A1s21148_04780.
* 2-(4'-Methylthio)butylmalic acid <=> 3-(4'-Methylthio)butylmalic acid (R08628, EC 4.2.1.170). Catalysed by 3-isopropylmalate/(R)-2-methylmalate dehydratase large subunit: A1s21148_04510.
* 2-(5'-Methylthio)pentylmalic acid <=> 3-(5'-Methylthio)pentylmalic acid (R08634, EC 4.2.1.170). Catalysed by 3-isopropylmalate/(R)-2-methylmalate dehydratase large subunit: A1s21148_04510.
* 2-(6'-Methylthio)hexylmalic acid <=> 3-(6'-Methylthio)hexylmalic acid (R08641, EC 4.2.1.170). Catalysed by 3-isopropylmalate/(R)-2-methylmalate dehydratase large subunit: A1s21148_04510.
* 2-(7'-Methylthio)heptylmalic acid <=> 3-(7'-Methylthio)heptylmalic acid (R08645, EC 4.2.1.170). Catalysed by 3-isopropylmalate/(R)-2-methylmalate dehydratase large subunit: A1s21148_04510.

Modules complete in this genome:
* Valine/isoleucine biosynthesis, pyruvate => valine / 2-oxobutanoate => isoleucine (M00019)
* Ornithine biosynthesis, glutamate => ornithine (M00028)
* Citrate cycle, first carbon oxidation, oxaloacetate => 2-oxoglutarate (M00010)
* Leucine biosynthesis, 2-oxoisovalerate => 2-oxoisocaproate (M00432)
* Pyruvate oxidation, pyruvate => acetyl-CoA (M00307)

Related pathways:
* Citrate cycle (TCA cycle); Arginine biosynthesis; Alanine, aspartate and glutamate metabolism; Glycine, serine and threonine metabolism; Cysteine and methionine metabolism; Valine, leucine and isoleucine biosynthesis; Lysine biosynthesis; Lysine degradation; Pyruvate metabolism; Propanoate metabolism; Methane metabolism
